Metabolite Repair in an organism or community that the file does not name
Subsystem of SRR9206104.asm1 (Gibbons-Lab/2021_microbiome_course_data), a genome-scale metabolic model of an organism or community that the file does not name. It holds 8 reactions and 2 genes.
The model file names no subsystems; reactions are grouped by the subsystem or pathway that their identifiers have in BiGG, VMH, KEGG or MetaCyc, so a group may be only a fragment of its pathway.

1. NADH hydratase
   H2O + NADH -> (R)-NADHX  (cytosol)
   Genes: k141_579_15 (can also be spontaneous)

2. NADHX epimerase
   Adenosine 5'-(3-{5-[(2S)-5-carbamoyl-2-hydroxy-3,4-dihydropyridin-1-yl]-5-deoxy-?-D-ribofuranosyl} dihydrogen diphosphate) <-> (R)-NADHX  (cytosol)
   Genes: k141_579_128

3. NADH hydratase
   H2O + NADH -> Adenosine 5'-(3-{5-[(2S)-5-carbamoyl-2-hydroxy-3,4-dihydropyridin-1-yl]-5-deoxy-?-D-ribofuranosyl} dihydrogen diphosphate)  (cytosol)
   Genes: k141_579_15 (can also be spontaneous)

4. NADHX dehydratase
   ADP + Adenosine 5'-(3-{5-[(2S)-5-carbamoyl-2-hydroxy-3,4-dihydropyridin-1-yl]-5-deoxy-?-D-ribofuranosyl} dihydrogen diphosphate) -> AMP + H+ + NADH + Phosphate  (cytosol)
   Genes: k141_579_128

5. NADPH hydratase
   H2O + NADPH -> (R)-NADPHX  (cytosol)
   Genes: k141_579_15 (can also be spontaneous)

6. NADPHX epimerase
   (R)-NADPHX <-> (S)-NADPHX  (cytosol)
   Genes: k141_579_128

7. NADPHX dehydratase
   ADP + (S)-NADPHX -> AMP + H+ + NADPH + Phosphate  (cytosol)
   Genes: k141_579_128

8. NADPH hydratase
   H2O + NADPH -> (S)-NADPHX  (cytosol)
   Genes: k141_579_15 (can also be spontaneous)